# Biosynthesis of cofactors - Xanthomonas vesicatoria (part 2 of 2)
KEGG pathway xve01240
Organism: Xanthomonas vesicatoria (Prokaryotes > Bacteria > other Gammaproteobacteria > Xanthomonas)
The steps and any description are KEGG's general ones. This genome's genes are matched to them by orthology.

Pimeloyl-ACP biosynthesis, BioC-BioH pathway, malonyl-ACP => pimeloyl-ACP (module M00572, partly present):
5) Enoylglutaryl-[acp] methyl ester => Glutaryl-[acp] methyl ester. Reaction R10118. No gene is listed for this step.
6) Glutaryl-[acp] methyl ester => 3-Ketopimeloyl-[acp] methyl ester. Glutaryl-[acp] methyl ester + Malonyl-[acyl-carrier protein] <=> 3-Ketopimeloyl-[acp] methyl ester + CO2 + Acyl-carrier protein (R10119, EC 2.3.1.179, 2.3.1.41). Catalysed by 3-oxoacyl-[acyl-carrier-protein] synthase I: BJD12_11130; 3-oxoacyl-[acyl-carrier-protein] synthase II: BJD12_18875.
7) 3-Ketopimeloyl-[acp] methyl ester => 3-Hydroxypimeloyl-[acp] methyl ester. 3-Ketopimeloyl-[acp] methyl ester + NADPH + H+ <=> 3-Hydroxypimeloyl-[acp] methyl ester + NADP+ (R10120, EC 1.1.1.100). Catalysed by 3-oxoacyl-[acyl-carrier protein] reductase: BJD12_11150, BJD12_14655, fabG.
8) 3-Hydroxypimeloyl-[acp] methyl ester => Enoylpimeloyl-[acp] methyl ester. 3-Hydroxypimeloyl-[acp] methyl ester <=> Enoylpimeloyl-[acp] methyl ester + H2O (R10121, EC 4.2.1.59). Catalysed by 3-hydroxyacyl-[acyl-carrier-protein] dehydratase: BJD12_20465.
9) Enoylpimeloyl-[acp] methyl ester => Pimeloyl-[acyl-carrier protein] methyl ester. Reaction R10122. No gene is listed for this step.
10) Pimeloyl-[acyl-carrier protein] methyl ester => Pimeloyl-[acyl-carrier protein]. Pimeloyl-[acyl-carrier protein] methyl ester + H2O <=> Pimeloyl-[acyl-carrier protein] + Methanol (R09725, EC 3.1.1.85). Catalysed by pimeloyl-[acyl-carrier protein] methyl ester esterase: BJD12_14660.

Ubiquinone biosynthesis, prokaryotes, chorismate (+ polyprenyl-PP) => ubiquinol (module M00117, partly present):
1) Chorismate <=> 4-Hydroxybenzoate. 4-Hydroxybenzoate + Pyruvate <=> Chorismate (R01302, EC 4.1.3.40). Catalysed by chorismate lyase / 3-hydroxybenzoate synthase: BJD12_11200.
2) 4-Hydroxybenzoate + all-trans-Polyprenyl diphosphate => 4-Hydroxy-3-polyprenylbenzoate. all-trans-Polyprenyl diphosphate + 4-Hydroxybenzoate <=> 4-Hydroxy-3-polyprenylbenzoate + Diphosphate (R05000, EC 2.5.1.39). Catalysed by 4-hydroxybenzoate polyprenyltransferase: BJD12_14685.
3) 4-Hydroxy-3-polyprenylbenzoate => 2-Polyprenylphenol. Reaction R04985. No gene is listed for this step.
4) 2-Polyprenylphenol => 2-Polyprenyl-6-hydroxyphenol. Reaction R08768. No gene is listed for this step.
5) 2-Polyprenyl-6-hydroxyphenol => 2-Polyprenyl-6-methoxyphenol. 2-Polyprenyl-6-hydroxyphenol + S-Adenosyl-L-methionine <=> 2-Polyprenyl-6-methoxyphenol + S-Adenosyl-L-homocysteine (R08769, EC 2.1.1.222). Catalysed by 2-polyprenyl-6-hydroxyphenyl methylase / 3-demethylubiquinone-9 3-methyltransferase: BJD12_02920.
6) 2-Polyprenyl-6-methoxyphenol => 2-Methoxy-6-all-trans-polyprenyl-1,4-benzoquinol. 2-Polyprenyl-6-methoxyphenol + Oxygen <=> 2-Methoxy-6-all-trans-polyprenyl-1,4-benzoquinol + H2O (R12658, EC 1.14.13.-). Catalysed by 2-octaprenyl-6-methoxyphenol hydroxylase: BJD12_17275.
7) 2-Methoxy-6-all-trans-polyprenyl-1,4-benzoquinol => 5-Methoxy-2-methyl-3-(all-trans-polyprenyl)benzene-1,4-diol. S-Adenosyl-L-methionine + 2-Methoxy-6-all-trans-polyprenyl-1,4-benzoquinol <=> S-Adenosyl-L-homocysteine + 5-Methoxy-2-methyl-3-(all-trans-polyprenyl)benzene-1,4-diol (R09737, EC 2.1.1.201). Catalysed by demethylmenaquinone methyltransferase / 2-methoxy-6-polyprenyl-1,4-benzoquinol methylase: BJD12_16065.
8) 5-Methoxy-2-methyl-3-(all-trans-polyprenyl)benzene-1,4-diol => 3-Demethylubiquinol. 5-Methoxy-2-methyl-3-(all-trans-polyprenyl)benzene-1,4-diol + Reduced acceptor + Oxygen <=> 3-Demethylubiquinol + Acceptor + H2O (R12067, EC 1.14.99.60). Catalysed by 3-demethoxyubiquinol 3-hydroxylase: BJD12_17280; 3-demethoxyubiquinol 3-hydroxylase: BJD12_15080.
9) 3-Demethylubiquinol => Ubiquinol. S-Adenosyl-L-methionine + 3-Demethylubiquinol <=> S-Adenosyl-L-homocysteine + Ubiquinol (R12657, EC 2.1.1.64). Catalysed by 2-polyprenyl-6-hydroxyphenyl methylase / 3-demethylubiquinone-9 3-methyltransferase: BJD12_02920.

NAD biosynthesis, tryptophan => quinolinate => NAD (module M00912, partly present):
1) L-Tryptophan => L-Formylkynurenine. L-Tryptophan + Oxygen <=> L-Formylkynurenine (R00678, EC 1.13.11.11). Catalysed by tryptophan 2,3-dioxygenase: BJD12_14890.
2) L-Formylkynurenine => L-Kynurenine. Reaction R01959. No gene is listed for this step.
3) L-Kynurenine => 3-Hydroxy-L-kynurenine. L-Kynurenine + Oxygen + NADPH + H+ <=> 3-Hydroxy-L-kynurenine + NADP+ + H2O (R01960, EC 1.14.13.9). Catalysed by kynurenine 3-monooxygenase: BJD12_21365.
4) 3-Hydroxy-L-kynurenine => 3-Hydroxyanthranilate. 3-Hydroxy-L-kynurenine + H2O <=> 3-Hydroxyanthranilate + L-Alanine (R02668, EC 3.7.1.3). Catalysed by kynureninase: BJD12_21370.
5) 3-Hydroxyanthranilate => 2-Amino-3-carboxymuconate semialdehyde. 3-Hydroxyanthranilate + Oxygen <=> 2-Amino-3-carboxymuconate semialdehyde (R02665, EC 1.13.11.6). Catalysed by 3-hydroxyanthranilate 3,4-dioxygenase: BJD12_21380.
6) 2-Amino-3-carboxymuconate semialdehyde => Quinolinate. Quinolinate + H2O <=> 2-Amino-3-carboxymuconate semialdehyde (R04293). Non-enzymatic.
7) Quinolinate => Nicotinate D-ribonucleotide. Nicotinate D-ribonucleotide + Diphosphate + CO2 <=> Quinolinate + 5-Phospho-alpha-D-ribose 1-diphosphate (R03348, EC 2.4.2.19). Catalysed by nicotinate-nucleotide pyrophosphorylase (carboxylating): BJD12_04250.
8) Nicotinate D-ribonucleotide => Deamino-NAD+. ATP + Nicotinate D-ribonucleotide <=> Diphosphate + Deamino-NAD+ (R03005, EC 2.7.7.18). Catalysed by nicotinate-nucleotide adenylyltransferase: BJD12_04820.
9) Deamino-NAD+ => NAD+. ATP + Deamino-NAD+ + L-Glutamine + H2O <=> AMP + Diphosphate + NAD+ + L-Glutamate (R00257, EC 6.3.5.1). Catalysed by NAD+ synthase (glutamine-hydrolysing): BJD12_06920.

De novo pyrimidine biosynthesis, glutamine (+ PRPP) => UMP (module M00051, partly present):
1) L-Glutamine => Carbamoyl phosphate. 2 ATP + L-Glutamine + HCO3- + H2O <=> 2 ADP + Orthophosphate + L-Glutamate + Carbamoyl phosphate (R00575, EC 6.3.5.5). Catalysed by carbamoyl-phosphate synthase large subunit: BJD12_00750; carbamoyl-phosphate synthase small subunit: BJD12_00740.
2) Carbamoyl phosphate => N-Carbamoyl-L-aspartate. Carbamoyl phosphate + L-Aspartate <=> Orthophosphate + N-Carbamoyl-L-aspartate (R01397, EC 2.1.3.2). Catalysed by aspartate carbamoyltransferase catalytic subunit: BJD12_05455.
3) N-Carbamoyl-L-aspartate => (S)-Dihydroorotate. (S)-Dihydroorotate + H2O <=> N-Carbamoyl-L-aspartate (R01993, EC 3.5.2.3). Catalysed by dihydroorotase: BJD12_02860.
4) (S)-Dihydroorotate => Orotate. (S)-Dihydroorotate + Quinone <=> Orotate + Hydroquinone (R01868, EC 1.3.5.2). Catalysed by dihydroorotate dehydrogenase: BJD12_00100.
5) Orotate + 5-Phospho-alpha-D-ribose 1-diphosphate => Orotidine 5'-phosphate. Orotidine 5'-phosphate + Diphosphate <=> Orotate + 5-Phospho-alpha-D-ribose 1-diphosphate (R01870, EC 2.4.2.10). Catalysed by orotate phosphoribosyltransferase: BJD12_10365.
6) Orotidine 5'-phosphate => UMP. Orotidine 5'-phosphate <=> UMP + CO2 (R00965, EC 4.1.1.23). Catalysed by orotidine-5'-phosphate decarboxylase: BJD12_12000.

Thiamine biosynthesis, prokaryotes, AIR (+ DXP/tyrosine) => TMP/TPP (module M00127, partly present):
1) Sulfur-carrier protein => Adenylyl-[sulfur-carrier protein]. Reaction R07459. No gene is listed for this step.
2) Adenylyl-[sulfur-carrier protein] => Thiocarboxy-[sulfur-carrier protein]. Reaction R07461. No gene is listed for this step.
3) New starting compound: L-Tyrosine => Iminoglycine. Reaction R10246. No gene is listed for this step.
4) 1-Deoxy-D-xylulose 5-phosphate + Iminoglycine + Thiocarboxy-[sulfur-carrier protein] => 2-[(2R,5Z)-2-Carboxy-4-methylthiazol-5(2H)-ylidene]ethyl phosphate. 1-Deoxy-D-xylulose 5-phosphate + Iminoglycine + Thiocarboxy-[sulfur-carrier protein] <=> 2-[(2R,5Z)-2-Carboxy-4-methylthiazol-5(2H)-ylidene]ethyl phosphate + Sulfur-carrier protein + 2 H2O (R10247, EC 2.8.1.10). Catalysed by thiazole synthase: BJD12_07190.
5) 2-[(2R,5Z)-2-Carboxy-4-methylthiazol-5(2H)-ylidene]ethyl phosphate => 2-(2-Carboxy-4-methylthiazol-5-yl)ethyl phosphate. Reaction R09977. No gene is listed for this step.
6) New starting compound: Aminoimidazole ribotide => 4-Amino-2-methyl-5-(phosphooxymethyl)pyrimidine. Aminoimidazole ribotide + S-Adenosyl-L-methionine <=> 4-Amino-2-methyl-5-(phosphooxymethyl)pyrimidine + 5'-Deoxyadenosine + L-Methionine + Formate + CO (R03472, EC 4.1.99.17). Catalysed by phosphomethylpyrimidine synthase: BJD12_08230.
7) 4-Amino-2-methyl-5-(phosphooxymethyl)pyrimidine => 4-Amino-5-hydroxymethyl-2-methylpyrimidine diphosphate. ATP + 4-Amino-2-methyl-5-(phosphooxymethyl)pyrimidine <=> ADP + 4-Amino-5-hydroxymethyl-2-methylpyrimidine diphosphate (R04509, EC 2.7.4.7). Catalysed by hydroxymethylpyrimidine/phosphomethylpyrimidine kinase: BJD12_22210.
8) 4-Amino-5-hydroxymethyl-2-methylpyrimidine diphosphate + 2-(2-Carboxy-4-methylthiazol-5-yl)ethyl phosphate => Thiamin monophosphate. 4-Amino-5-hydroxymethyl-2-methylpyrimidine diphosphate + 2-(2-Carboxy-4-methylthiazol-5-yl)ethyl phosphate <=> Thiamin monophosphate + Diphosphate + CO2 (R10712, EC 2.5.1.3). Catalysed by thiamine-phosphate pyrophosphorylase: BJD12_07835.
9) Thiamin monophosphate => Thiamin diphosphate. ATP + Thiamin monophosphate <=> ADP + Thiamin diphosphate (R00617, EC 2.7.4.16). Catalysed by thiamine-monophosphate kinase: BJD12_16740.

Pyridoxal phosphate biosynthesis, erythrose-4P => pyridoxal-P (module M00124, partly present):
1) D-Erythrose 4-phosphate <=> 4-Phospho-D-erythronate. Reaction R01825. No gene is listed for this step.
2) 4-Phospho-D-erythronate <=> 2-Oxo-3-hydroxy-4-phosphobutanoate. Reaction R04210. No gene is listed for this step.
3) 2-Oxo-3-hydroxy-4-phosphobutanoate <=> O-Phospho-4-hydroxy-L-threonine. O-Phospho-4-hydroxy-L-threonine + 2-Oxoglutarate <=> 2-Oxo-3-hydroxy-4-phosphobutanoate + L-Glutamate (R05085, EC 2.6.1.52). Catalysed by phosphoserine aminotransferase: BJD12_21580.
4) O-Phospho-4-hydroxy-L-threonine => 2-Amino-3-oxo-4-phosphonooxybutyrate. O-Phospho-4-hydroxy-L-threonine + NAD+ <=> 2-Amino-3-oxo-4-phosphonooxybutyrate + NADH + H+ (R05681, EC 1.1.1.262). Catalysed by 4-hydroxythreonine-4-phosphate dehydrogenase: BJD12_17245.
5) 2-Amino-3-oxo-4-phosphonooxybutyrate => 3-Amino-2-oxopropyl phosphate. 2-Amino-3-oxo-4-phosphonooxybutyrate <=> 3-Amino-2-oxopropyl phosphate + CO2 (R07406, EC 1.1.1.262). Catalysed by 4-hydroxythreonine-4-phosphate dehydrogenase: BJD12_17245.
6) 3-Amino-2-oxopropyl phosphate => Pyridoxine phosphate. 3-Amino-2-oxopropyl phosphate + 1-Deoxy-D-xylulose 5-phosphate <=> Pyridoxine phosphate + Orthophosphate + 2 H2O (R05838, EC 2.6.99.2). Catalysed by pyridoxine 5-phosphate synthase: BJD12_12600.
7) Pyridoxine phosphate => Pyridoxal phosphate. Pyridoxine phosphate + Oxygen <=> Hydrogen peroxide + Pyridoxal phosphate (R00278, EC 1.4.3.5). Catalysed by pyridoxamine 5'-phosphate oxidase: BJD12_05950.

C1-unit interconversion, prokaryotes (module M00140, partly present):
1) Tetrahydrofolate => 5,10-Methylenetetrahydrofolate. 5,10-Methylenetetrahydrofolate + Glycine + H2O <=> Tetrahydrofolate + L-Serine (R00945, EC 2.1.2.1). Catalysed by glycine hydroxymethyltransferase: glyA (BJD12_16690).
2) 5,10-Methylenetetrahydrofolate <=> 5,10-Methenyltetrahydrofolate. 5,10-Methylenetetrahydrofolate + NADP+ <=> 5,10-Methenyltetrahydrofolate + NADPH (R01220, EC 1.5.1.5). Catalysed by methylenetetrahydrofolate dehydrogenase (NADP+) / methenyltetrahydrofolate cyclohydrolase: BJD12_02475.
3) 5,10-Methenyltetrahydrofolate <=> 10-Formyltetrahydrofolate. 5,10-Methenyltetrahydrofolate + H2O <=> 10-Formyltetrahydrofolate + H+ (R01655, EC 3.5.4.9). Catalysed by methylenetetrahydrofolate dehydrogenase (NADP+) / methenyltetrahydrofolate cyclohydrolase: BJD12_02475.
4) 10-Formyltetrahydrofolate => Tetrahydrofolate. Reaction R00943. No gene is listed for this step.

Pantothenate biosynthesis, valine/L-aspartate => pantothenate (module M00119, partly present):
1) L-Valine <=> 3-Methyl-2-oxobutanoic acid. L-Valine + 2-Oxoglutarate <=> 3-Methyl-2-oxobutanoic acid + L-Glutamate (R01214, EC 2.6.1.42). Catalysed by branched-chain amino acid aminotransferase: BJD12_17550.
2) 3-Methyl-2-oxobutanoic acid => 2-Dehydropantoate. Reaction R01226. No gene is listed for this step.
3) 2-Dehydropantoate => (R)-Pantoate. (R)-Pantoate + NADP+ <=> 2-Dehydropantoate + NADPH + H+ (R02472, EC 1.1.1.169). Catalysed by 2-dehydropantoate 2-reductase: BJD12_11035.
4) New starting compound: L-Aspartate => beta-Alanine. L-Aspartate <=> beta-Alanine + CO2 (R00489, EC 4.1.1.11). Catalysed by aspartate 1-decarboxylase: BJD12_00010.
5) (R)-Pantoate + beta-Alanine => Pantothenate. Reaction R02473. No gene is listed for this step.

Further reactions:
1,4-Dihydroxy-2-naphthoyl-CoA => 1,4-Dihydroxy-2-naphthoate. 1,4-Dihydroxy-2-naphthoyl-CoA + H2O <=> 1,4-Dihydroxy-2-naphthoate + CoA (R07262, EC 3.1.2.28). Catalysed by 1,4-dihydroxy-2-naphthoyl-CoA hydrolase: BJD12_13550.
Hydrogenobyrinate a,c diamide => Cob(II)yrinate a,c diamide. Hydrogenobyrinate a,c diamide + Cobalt ion + ATP + H2O <=> Cob(II)yrinate a,c diamide + Orthophosphate + ADP + H+ (R05227, EC 6.6.1.2). Catalysed by cobaltochelatase CobS: BJD12_22920.
Demethylmenaquinol => Menaquinol. Demethylmenaquinol + S-Adenosyl-L-methionine <=> Menaquinol + S-Adenosyl-L-homocysteine (R09736, EC 2.1.1.163). Catalysed by demethylmenaquinone methyltransferase / 2-methoxy-6-polyprenyl-1,4-benzoquinol methylase: BJD12_16065.
Coproporphyrin III => Fe-coproporphyrin III. Fe-coproporphyrin III + 2 H+ <=> Coproporphyrin III + Fe2+ (R11329, EC 4.99.1.9). Catalysed by protoporphyrin/coproporphyrin ferrochelatase: BJD12_11795.
D-Glucose 1-phosphate => UDP-glucose. UTP + D-Glucose 1-phosphate <=> Diphosphate + UDP-glucose (R00289, EC 2.7.7.9). Catalysed by UTP--glucose-1-phosphate uridylyltransferase: BJD12_02490.
UDP-glucose => UDP-glucuronate. UDP-glucose + H2O + 2 NAD+ <=> UDP-glucuronate + 2 NADH + 2 H+ (R00286, EC 1.1.1.22). Catalysed by UDPglucose 6-dehydrogenase: BJD12_08805.
L-Gulonate => L-Gulono-1,4-lactone. L-Gulono-1,4-lactone + H2O <=> L-Gulonate (R02933, EC 3.1.1.17). Catalysed by gluconolactonase: BJD12_11895, BJD12_15365, BJD12_17350.
Thiamin monophosphate => Thiamine. Thiamin monophosphate + H2O <=> Thiamine + Orthophosphate (R02135, EC 3.1.3.1). Catalysed by alkaline phosphatase: BJD12_04720.
3-Aminopropanal => beta-Alanine. 3-Aminopropanal + NAD+ + H2O <=> beta-Alanine + NADH + H+ (R00904, EC 1.2.1.3). Catalysed by aldehyde dehydrogenase (NAD+): BJD12_17325.
8-Amino-7-(carboxyamino)nonanoate => Dethiobiotin. 8-Amino-7-(carboxyamino)nonanoate + ATP <=> Dethiobiotin + ADP + Orthophosphate (R12934, EC 6.3.3.3). Catalysed by dethiobiotin synthetase: BJD12_08970.
Phylloquinone => Phylloquinol. Phylloquinone + NADH + H+ <=> Phylloquinol + NAD+ (R03816, EC 1.6.5.2). Catalysed by NAD(P)H dehydrogenase (quinone): BJD12_12880; NAD(P)H dehydrogenase (quinone): BJD12_09450, BJD12_17590; NAD(P)H dehydrogenase (quinone): BJD12_14340.
Heme => Heme O. Heme + H2O + trans,trans-Farnesyl diphosphate <=> Heme O + Diphosphate (R07411, EC 2.5.1.141). Catalysed by heme o synthase: BJD12_10245.
Heme O => Heme A. Heme O + H2O + 2 Acceptor <=> Heme A + 2 Reduced acceptor (R07412, EC 1.17.99.9). Catalysed by heme a synthase: BJD12_10250.
GTP => 7,8-Dihydroneopterin 3'-triphosphate. GTP + H2O <=> 7,8-Dihydroneopterin 3'-triphosphate + Formate (R00424, EC 3.5.4.16). Catalysed by GTP cyclohydrolase IA: BJD12_12135; GTP cyclohydrolase IB: BJD12_22360.
7,8-Dihydroneopterin 3'-triphosphate => 6-Pyruvoyltetrahydropterin. 7,8-Dihydroneopterin 3'-triphosphate <=> 6-Pyruvoyltetrahydropterin + Triphosphate (R04286, EC 4.2.3.12). Catalysed by 6-pyruvoyltetrahydropterin/6-carboxytetrahydropterin synthase: BJD12_08960.
4-Methyl-5-(2-phosphooxyethyl)thiazole + 4-Amino-5-hydroxymethyl-2-methylpyrimidine diphosphate => Thiamin monophosphate. 4-Amino-5-hydroxymethyl-2-methylpyrimidine diphosphate + 4-Methyl-5-(2-phosphooxyethyl)thiazole <=> Diphosphate + Thiamin monophosphate (R03223, EC 2.5.1.3). Catalysed by thiamine-phosphate pyrophosphorylase: BJD12_07835.
Menaquinone => Menaquinol. Menaquinone + H+ + NADH <=> Menaquinol + NAD+ (R02964, EC 1.6.5.2). Catalysed by NAD(P)H dehydrogenase (quinone): BJD12_12880; NAD(P)H dehydrogenase (quinone): BJD12_09450, BJD12_17590; NAD(P)H dehydrogenase (quinone): BJD12_14340.
NAD+ => NADP+. ATP + NAD+ <=> ADP + NADP+ (R00104, EC 2.7.1.23). Catalysed by NAD+ kinase: BJD12_21335.
Dihydrofolate <=> Folate. Dihydrofolate + NAD+ <=> Folate + NADH + H+ (R02235, EC 1.5.1.3). Catalysed by dihydrofolate reductase: BJD12_17225.
Folate => Tetrahydrofolate. Tetrahydrofolate + 2 NAD+ <=> Folate + 2 NADH + 2 H+ (R00937, EC 1.5.1.3). Catalysed by dihydrofolate reductase: BJD12_17225.
Tetrahydrofolate <=> THF-L-glutamate. ATP + Tetrahydrofolate + L-Glutamate <=> ADP + Orthophosphate + THF-L-glutamate (R00942, EC 6.3.2.17). Catalysed by dihydrofolate synthase / folylpolyglutamate synthase: BJD12_18100.
Folate => Tetrahydrofolate. Tetrahydrofolate + 2 NADP+ <=> Folate + 2 NADPH + 2 H+ (R00940, EC 1.5.1.3). Catalysed by dihydrofolate reductase: BJD12_17225.
Dihydrofolate <=> Folate. Dihydrofolate + NADP+ <=> Folate + NADPH + H+ (R02236, EC 1.5.1.3). Catalysed by dihydrofolate reductase: BJD12_17225.
UDP-glucuronate <=> UDP-D-galacturonate (R01385, EC 5.1.3.6). Catalysed by UDP-glucuronate 4-epimerase: BJD12_10395.
4-Amino-5-hydroxymethyl-2-methylpyrimidine => 4-Amino-2-methyl-5-(phosphooxymethyl)pyrimidine. ATP + 4-Amino-5-hydroxymethyl-2-methylpyrimidine <=> ADP + 4-Amino-2-methyl-5-(phosphooxymethyl)pyrimidine (R03471, EC 2.7.1.49). Catalysed by hydroxymethylpyrimidine/phosphomethylpyrimidine kinase: BJD12_22210.
Enzyme N6-(dihydrolipoyl)lysine <=> Enzyme N6-(lipoyl)lysine. Enzyme N6-(dihydrolipoyl)lysine + NAD+ <=> Enzyme N6-(lipoyl)lysine + NADH + H+ (R07618, EC 1.8.1.4). Catalysed by dihydrolipoyl dehydrogenase: BJD12_09185, BJD12_21010.
Pyridoxal <=> Pyridoxal phosphate. ATP + Pyridoxal <=> ADP + Pyridoxal phosphate (R00174, EC 2.7.1.35). Catalysed by pyridoxine kinase: BJD12_20960.
L-Methionine => S-Adenosyl-L-methionine. Orthophosphate + Diphosphate + S-Adenosyl-L-methionine <=> ATP + L-Methionine + H2O (R00177, EC 2.5.1.6). Catalysed by S-adenosylmethionine synthetase: BJD12_17080.
Nicotinate => Nicotinate D-ribonucleotide. Nicotinate D-ribonucleotide + Diphosphate + ADP + Orthophosphate <=> Nicotinate + 5-Phospho-alpha-D-ribose 1-diphosphate + ATP + H2O + H+ (R01724, EC 6.3.4.21). Catalysed by nicotinate phosphoribosyltransferase: BJD12_16625.
Cob(I)alamin => Cobamide coenzyme. ATP + Cob(I)alamin <=> Triphosphate + Cobamide coenzyme (R01492, EC 2.5.1.17). Catalysed by cob(I)alamin adenosyltransferase: BJD12_17265; cob(I)alamin adenosyltransferase: BJD12_06795.
Biopterin => Tetrahydrobiopterin. Tetrahydrobiopterin + 2 NADP+ <=> Biopterin + 2 NADPH + 2 H+ (R01812, EC 1.5.1.33). Catalysed by pteridine reductase: BJD12_16285.
Pyridoxine <=> Pyridoxine phosphate. ATP + Pyridoxine <=> ADP + Pyridoxine phosphate (R01909, EC 2.7.1.35). Catalysed by pyridoxine kinase: BJD12_20960.
3-(4-Hydroxyphenyl)pyruvate => Homogentisate. 3-(4-Hydroxyphenyl)pyruvate + Oxygen <=> Homogentisate + CO2 (R02521, EC 1.13.11.27). Catalysed by 4-hydroxyphenylpyruvate dioxygenase: BJD12_14910.
Biopterin => 7,8-Dihydrobiopterin. 7,8-Dihydrobiopterin + NADP+ <=> Biopterin + NADPH + H+ (R12644, EC 1.5.1.33). Catalysed by pteridine reductase: BJD12_16285.
7,8-Dihydrobiopterin => Tetrahydrobiopterin. Tetrahydrobiopterin + NADP+ <=> 7,8-Dihydrobiopterin + NADPH + H+ (R11765, EC 1.5.1.3, 1.5.1.33). Catalysed by dihydrofolate reductase: BJD12_17225; pteridine reductase: BJD12_16285.
THF-polyglutamate <=> THF-polyglutamate. ATP + THF-polyglutamate(n) + L-Glutamate <=> ADP + Orthophosphate + THF-polyglutamate(n+1) (R04241, EC 6.3.2.17). Catalysed by dihydrofolate synthase / folylpolyglutamate synthase: BJD12_18100.

Modules complete in this genome:
Riboflavin biosynthesis, plants and bacteria, GTP => riboflavin/FMN/FAD (M00125)
Tetrahydrofolate biosynthesis, GTP => THF (M00126)
Adenine ribonucleotide biosynthesis, IMP => ADP,ATP (M00049)
Pyrimidine ribonucleotide biosynthesis, UMP => UDP/UTP,CDP/CTP (M00052)
Glutathione biosynthesis, glutamate => glutathione (M00118)
Coenzyme A biosynthesis, pantothenate => CoA (M00120)
Heme biosynthesis, plants and bacteria, glutamate => heme (M00121)
Cobalamin biosynthesis, cobyrinate a,c-diamide => cobalamin (M00122)
Biotin biosynthesis, pimeloyl-ACP/CoA => biotin (M00123)
Siroheme biosynthesis, glutamyl-tRNA => siroheme (M00846)
Lipoic acid biosynthesis, plants and bacteria, octanoyl-ACP => dihydrolipoyl-E2/H (M00881)
Molybdenum cofactor biosynthesis, GTP => molybdenum cofactor (M00880)
